KB1 (AGStecher/OMM12-Resource): tetrahydrofolate biosynthesis
Organism: Enterococcus faecalis
10 reactions and 6 genes.

reaction | equation | compartment | EC | gene rule | PMID
rxn01210_c0: 10-Formyltetrahydrofolate:L-glutamate ligase (ADP-forming) | ATP + L-Glutamate + 10-Formyltetrahydrofolate → Phosphate + H+ + ADP + 10-Formyl-THF-L-glutamate | cytosol | 6.3.2.12 | QQR13022_1 | -
rxn02200_c0: 2-amino-4-hydroxy-6-hydroxymethyl-7,8-dihydropteridine:4-aminobenzoate 2-amino-4-hydroxydihydropteridine-6-methenyltransferase | ABEE + 6-hydroxymethyl dihydropterin → H2O + Dihydropteroate | cytosol | 2.5.1.15 | QQR13333_1 | -
rxn01603_c0: 7,8-dihydropteroate:L-glutamate ligase (ADP-forming) | ATP + L-Glutamate + Dihydropteroate → Phosphate + H+ + ADP + Dihydrofolate | cytosol | 6.3.2.12 | QQR13022_1 | -
rxn00684_c0: 5,6,7,8-Tetrahydrofolate:NAD+ oxidoreductase | NAD + Tetrahydrofolate ⇌ H+ + NADH + Dihydrofolate | cytosol | 1.5.1.3, 1.5.1.4 | QQR10851_1 or QQR10936_1 or QQR11669_1 or QQR12139_1 | -
rxn00686_c0: 5,6,7,8-Tetrahydrofolate:NADP+ oxidoreductase | NADP + Tetrahydrofolate ⇌ H+ + NADPH + Dihydrofolate | cytosol | 1.5.1.3, 1.5.1.4 | QQR10851_1 or QQR10936_1 or QQR11669_1 or QQR12139_1 | -
rxn01601_c0: Dihydrofolate:NAD+ oxidoreductase | NAD + Dihydrofolate ⇌ H+ + NADH + Folate | cytosol | 1.5.1.3, 1.5.1.4 | QQR10851_1 or QQR10936_1 or QQR11669_1 or QQR12139_1 | -
rxn01602_c0: Dihydrofolate:NADP+ oxidoreductase | H+ + NADPH + Folate → NADP + Dihydrofolate | cytosol | 1.5.1.3, 1.5.1.4 | QQR10851_1 or QQR10936_1 or QQR11669_1 or QQR12139_1 | -
rxn12649_c0: 5,6,7,8-tetrahydrofolate:NADP+ oxidoreductase | 2 H+ + 2 NADPH + Folate → 2 NADP + Tetrahydrofolate | cytosol | 1.5.1.3, 1.5.1.4 | QQR10851_1 or QQR10936_1 or QQR11669_1 or QQR12139_1 | -
rxn14120_c0: 5,6,7,8-Tetrahydrofolate:NAD+ oxidoreductase | 2 H+ + 2 NADH + Folate → 2 NAD + Tetrahydrofolate | cytosol | 1.5.1.3, 1.5.1.4 | QQR10851_1 or QQR10936_1 or QQR11669_1 or QQR12139_1 | -
rxn02201_c0: 2-amino-4-hydroxy-6-hydroxymethyl-7,8-dihydropteridine-diphosphate:4-aminobenzoate 2-amino-4-hydroxydihydropteridine-6-methenyltransferase | ABEE + 2-Amino-4-hydroxy-6-hydroxymethyl-7-8-dihydropteridinediphosphate → PPi + H+ + Dihydropteroate | cytosol | 2.5.1.15 | QQR13333_1 | -